AGORA2 Lactobacillus helveticus R0052: Cholesterol metabolism
Organism: Lactobacillus helveticus R0052
4 reactions and 3 genes.
Reactions are grouped by the subsystem they have in other AGORA2 strains.

- Dimethylallyl diphosphate + Isopentenyl diphosphate → Geranyl diphosphate + Diphosphate in the cytoplasm. Dimethylallyltranstransferase (EC 2.5.1.1), encoded by unknown genes and R0052_RS04060 and unknown gene.
- Geranyl diphosphate + Isopentenyl diphosphate → Farnesyl diphosphate + Diphosphate in the cytoplasm. Geranyltranstransferase (EC 2.5.1.10), encoded by (R0052_RS04060 and unknown genes or R0052_RS04060.
- Farnesyl diphosphate + Isopentenyl diphosphate → 2-trans,6-trans,10-trans-geranylgeranyl diphosphate(3-) + Diphosphate in the cytoplasm. Farnesyltranstransferase (EC 2.5.1.29), encoded by R0052_RS02580.
- Farnesyl diphosphate + Isopentenyl diphosphate → Diphosphate + trans,trans,cis-Geranylgeranyl diphosphate in the cytoplasm. Farnesyltranstransferase (Trans, Trans, Cis-Geranylgeranyl Diphosphate-Generating) (EC 2.5.1.-), encoded by R0052_RS04350.

Genes: R0052_RS04060, R0052_RS02580, R0052_RS04350